Novobiocin biosynthesis in Corynebacterium glutamicum (strain ATCC 13032 / DSM 20300 / JCM 1318 / LMG 3730 / NCIMB 10025)
Subsystem of Path2Models BMID000000140527, a genome-scale metabolic model of Corynebacterium glutamicum (strain ATCC 13032 / DSM 20300 / JCM 1318 / LMG 3730 / NCIMB 10025). It holds 2 reactions and 4 genes.
The model assigns no subsystems; reactions are grouped by the KEGG pathway of their KEGG reaction, so a group may be only a fragment of its pathway. Arrows are two-way because the pipeline did not curate directions.

1. L-tyrosine:2-oxoglutarate aminotransferase (MNXR32524_i), EC 2.6.1.1, 2.6.1.5, 2.6.1.57, 2.6.1.9
   2-oxoglutarate + L-tyrosine zwitterion <-> 3-(4-hydroxyphenyl)pyruvate + L-glutamate  (intracellular)
   Genes: hisC [NCgl0215] or CGL_RS10425 [NCgl2020]

2. Prephenate:NAD+ oxidoreductase(decarboxylating) (MNXR4402_i), EC 1.3.1.12, 1.3.1.43, 1.3.1.52
   prephenate + NAD(+) <-> NADH(2-) + CO(2) + 3-(4-hydroxyphenyl)pyruvate  (intracellular)
   Genes: CGL_RS01195 [NCgl0223] or MetaCyc_GJDM_236_MONOMER

Genes: hisC, CGL_RS10425, CGL_RS01195, MetaCyc_GJDM_236_MONOMER